Tyrosine metabolism - Rickettsia rickettsii Brazil
KEGG pathway rrb00350
Organism: Rickettsia rickettsii Brazil (Prokaryotes > Bacteria > Alphaproteobacteria > Rickettsia)
Projected from a reference pathway through KEGG orthologs, so not all of it need apply to this organism.
Class: Metabolism > Amino acid metabolism

## Reactions
  L-Tyrosine <=> 3-(4-Hydroxyphenyl)pyruvate. L-Tyrosine + 2-Oxoglutarate <=> 3-(4-Hydroxyphenyl)pyruvate + L-Glutamate (R00734, EC 2.6.1.1). Catalysed by aspartate aminotransferase: RPN_06205.
  Succinate semialdehyde => Succinate. Succinate semialdehyde + NAD+ + H2O <=> Succinate + NADH + H+ (R00713, EC 1.2.1.16). Catalysed by succinate-semialdehyde dehydrogenase / glutarate-semialdehyde dehydrogenase: RPN_03430.
  Succinate semialdehyde => Succinate. Succinate semialdehyde + NADP+ + H2O <=> Succinate + NADPH + H+ (R00714, EC 1.2.1.16, 1.2.1.79). Catalysed by succinate-semialdehyde dehydrogenase / glutarate-semialdehyde dehydrogenase: RPN_03430.
